Acinetobacter sp. ADP1 (ModelSEED/ProjectNotebooks): Terpenoid backbone biosynthesis
Organism: Acinetobacter baylyi ADP1
12 reactions and 7 genes.
The model file names no subsystems; reactions are grouped by the subsystem or pathway that their identifiers have in BiGG, VMH, KEGG or MetaCyc, so a group may be only a fragment of its pathway.

- 1-Hydroxy-2-methyl-2-butenyl 4-diphosphate + NADPH + H+ => H2O + NADP + DMAPP in the cytosol. dimethyallyl diphosphate:NADP+ oxidoreductase (EC 1.17.1.2), encoded by peg_3009.
- DMAPP + Isopentenyldiphosphate => Geranyldiphosphate + PPi in the cytosol. Dimethylallyl-diphosphate:isopentenyl-diphosphate (EC 2.5.1.1), encoded by peg_2694.
- Geranyldiphosphate + Isopentenyldiphosphate => Farnesyldiphosphate + PPi in the cytosol. Geranyl-diphosphate:isopentenyl-diphosphate geranyltrans-transferase (EC 2.5.1.10), encoded by peg_2694.
- Farnesyldiphosphate + Isopentenyldiphosphate => Geranylgeranyl diphosphate + PPi in the cytosol. trans,trans-Farnesyl-diphosphate:isopentenyl-diphosphate (EC 2.5.1.29), encoded by peg_2694.
- 1-Hydroxy-2-methyl-2-butenyl 4-diphosphate + NADPH + H+ => H2O + NADP + Isopentenyldiphosphate in the cytosol. isopentenyl-diphosphate:NAD(P)+ oxidoreductase (EC 1.17.1.2), encoded by peg_3009.
- 7 Isopentenyldiphosphate + trans,trans,cis-Geranylgeranyl diphosphate => Bactoprenyl diphosphate + 7 PPi in the cytosol. di-trans,poly-cis-Decaprenyl-diphosphate:isopentenyl-diphosphate (EC 2.5.1.31), encoded by peg_678.
- 1-Hydroxy-2-methyl-2-butenyl 4-diphosphate + NADH + H+ => H2O + NAD + Isopentenyldiphosphate in the cytosol. 1-hydroxy-2-methyl-2-(E)-butenyl 4-diphosphate reductase (ipdp) (EC 1.17.1.2), encoded by peg_3009.
- NADP + 2-C-methyl-D-erythritol4-phosphate <=> 1-deoxy-D-xylulose5-phosphate + NADPH + H+ in the cytosol. 1-Deoxy-D-xylulose-5-phosphate isomeroreductase (EC 1.1.1.267), encoded by peg_607.
- 1-Hydroxy-2-methyl-2-butenyl 4-diphosphate + NADH + H+ => H2O + NAD + DMAPP in the cytosol. 1-hydroxy-2-methyl-2-(E)-butenyl 4-diphosphate reductase (dmpp) (EC 1.17.1.2), encoded by peg_3009.
- CTP + 2-C-methyl-D-erythritol4-phosphate <=> 4--cytidine5-diphospho-2-C-methyl-D-erythritol + PPi in the cytosol. CTP: 2-C-Methyl-D-erythritol 4-phosphate cytidylyltransferase (EC 2.7.7.60), encoded by peg_1906.
- 4--cytidine5-diphospho-2-C-methyl-D-erythritol + ATP <=> ADP + 2-phospho-4--cytidine5-diphospho-2-C-methyl-D-erythritol in the cytosol. ATP: 4-(Cytidine 5'-diphospho)-2-C-methyl-D-erythritol (EC 2.7.1.148), encoded by peg_2640.
- 2-phospho-4--cytidine5-diphospho-2-C-methyl-D-erythritol <=> CMP + 2-C-methyl-D-erythritol2-4-cyclodiphosphate in the cytosol. 2-Phospho-4-(cytidine 5'-diphospho)-2-C-methyl-D-erythritol (EC 4.6.1.12), encoded by peg_1903.